One subsystem of Path2Models BMID000000141191, a genome-scale metabolic model of Acidaminococcus fermentans (strain ATCC 25085 / DSM 20731 / VR4): 7 reactions and 7 genes.
The model assigns no subsystems; reactions are grouped by the KEGG pathway of their KEGG reaction, so a group may be only a fragment of its pathway. Arrows are two-way because the pipeline did not curate directions.

1. 5,10-Methylenetetrahydrofolate:glycine hydroxymethyltransferase, EC 2.1.2.1
   (6R)-5,10-methylenetetrahydrofolate + H2O + glycine <=> L-serine + (6S)-5,6,7,8-tetrahydrofolate  (intracellular)
   Genes: glyA [Acfer_0426] or MetaCyc_GHUL_716_MONOMER or MetaCyc_GHUL_450_MONOMER

2. alpha-Aminopropiononitrile aminohydrolase, EC 3.5.5.1
   H(+) + 2 H2O + alpha-aminopropionitrile <=> NH4(+) + alanine  (intracellular)
   Genes: ACFER_RS04965 [Acfer_0950]

3. L-Asparagine amidohydrolase, EC 3.5.1.1, 3.5.1.38, 3.5.5.4
   NH4(+) + L-aspartate(1-) <=> L-asparagine zwitterion + H2O  (intracellular)
   Genes: ACFER_RS10680 [Acfer_2087] or MetaCyc_GHUL_2168_MONOMER

4. L-aspartate:ammonia ligase (AMP-forming), EC 6.3.1.1, 6.3.5.4
   H(+) + diphosphate(3-) + AMP + L-asparagine zwitterion <=> NH4(+) + ATP + L-aspartate(1-)  (intracellular)
   Genes: ACFER_RS10680 [Acfer_2087]

5. gamma-Amino-gamma-cyanobutanoate aminohydrolase, EC 3.5.5.1
   2 H2O + gamma-Amino-gamma-cyanobutanoate <=> NH4(+) + glutamate(1-)  (intracellular)
   Genes: ACFER_RS04965 [Acfer_0950]

6. (5-Glutamyl)-peptide:amino-acid 5-glutamyltransferase, EC 2.3.2.2
   H2O + gamma-Glutamyl-beta-cyanoalanine <=> H(+) + 3-cyano-L-alaninate + L-glutamate  (intracellular)
   Genes: ACFER_RS10445 [Acfer_2041]

7. gamma-Glutamyl-beta-aminopropiononitrile amidohydrolase, EC 2.3.2.2
   H2O + gamma-glutamyl-beta-aminopropiononitrile <=> β-aminopropionitrile + L-glutamate  (intracellular)
   Genes: ACFER_RS10445 [Acfer_2041]

Subsystem: Cyanoamino acid metabolism